C_beijerinckii_791 (DriesClose/Validation-PaRMMoSaHN): adenosine ribonucleotides de novo biosynthesis
Organism: an organism or community that the file does not name
5 reactions and 4 genes.

reaction | equation | compartment | EC | gene rule | PMID
rxn00097_c0: ATP:AMP phosphotransferase | H+ + ATP + AMP <=> 2 ADP | cytosol | 2.7.4.3 | HFBJIN_01030 | -
rxn00838_c0: IMP:L-aspartate ligase (GDP-forming) | GTP + L-Aspartate + IMP => Phosphate + 2 H+ + GDP + Adenylosuccinate | cytosol | 6.3.4.4 | HFBJIN_26285 | -
rxn00800_c0: N6-(1,2-dicarboxyethyl)AMP AMP-lyase (fumarate-forming) | Adenylosuccinate <=> AMP + Fumarate | cytosol | 4.3.2.2 | HFBJIN_06850 | -
rxn03136_c0: 1-(5'-Phosphoribosyl)-5-amino-4-(N-succinocarboxamide)-imidazole AMP-lyase | SAICAR <=> H+ + Fumarate + AICAR | cytosol | 4.3.2.2 | HFBJIN_06850 | -
rxn01127_c0: ATP:dAMP phosphotransferase | H+ + ATP + dAMP <=> ADP + dADP | cytosol | 2.7.4.3 | HFBJIN_01030 or HFBJIN_06435 | -